NAD salvage pathway II (PNC IV cycle) in an organism or community that the file does not name
Subsystem of output_orthofinder_from_ec042 (PaulineGHG/aucomana), a genome-scale metabolic model of an organism or community that the file does not name. It holds 4 reactions and 3 genes.

- NAD+ + H2O → AMP + β-nicotinamide D-ribonucleotide + 2 H+ in the cytosol. NADH pyrophosphatase, encoded by ECIAI1_4211.
- β-nicotinate D-ribonucleotide + ATP + H+ → nicotinate adenine dinucleotide + diphosphate in the cytosol. nicotinate-nucleotide adenylyltransferase, encoded by ECIAI1_0623.
- ATP + L-glutamine + nicotinate adenine dinucleotide + H2O → H+ + L-glutamate + AMP + diphosphate + NAD+ in the cytosol. NH3-dependent NAD(+) synthetase, encoded by ECIAI1_1801.
- nicotinate adenine dinucleotide + ammonium + ATP → H+ + AMP + diphosphate + NAD+ in the cytosol. NH3-dependent NAD(+) synthetase, encoded by ECIAI1_1801.

Genes: ECIAI1_1801, ECIAI1_4211, ECIAI1_0623